One subsystem of AGORA2 Escherichia coli P0304777 2, a genome-scale metabolic model of Escherichia coli P0304777 2, version 2.01: 1152 reactions (part 3 of 6).

reaction | equation | compartment | EC | gene rule | PMID
cytosine diffusion extracellular to periplasm | cytosine [extracellular space] <-> cytosine [periplasm] | several | - | - | -
cytosine transport in via proton symport, periplasmatic | cytosine [periplasm] + H+ [periplasm] -> cytosine [cytosol] + H+ [cytosol] | several | - | - | -
crotonobetaine diffusion extracellular to periplasm | crotonobetaine [extracellular space] <-> crotonobetaine [periplasm] | several | - | - | -
Crotonobetaine transport, periplasmatic | crotonobetaine [cytosol] -> crotonobetaine [periplasm] | several | - | - | -
Cu2+ diffusion extracellular to periplasm | Cu2+ [extracellular space] <-> Cu2+ [periplasm] | several | - | - | -
Copper transport via ABC system, periplasmatic | ATP [cytosol] + Cu2+ [periplasm] + H2O [cytosol] -> ADP [cytosol] + Cu2+ [cytosol] + H+ [cytosol] + phosphate [cytosol] | several | - | - | -
Copper export via ATPase, periplasmatic | ATP [cytosol] + Cu2+ [cytosol] + H2O [cytosol] -> ADP [cytosol] + Cu2+ [periplasm] + H+ [cytosol] + phosphate [cytosol] | several | - | - | -
cerivastatin-M1-glucuronide diffusion extracellular to periplasm | cerivastatin-M1-glucuronide [extracellular space] <-> cerivastatin-M1-glucuronide [periplasm] | several | - | - | -
Glucuronate transport in via proton symport cerivastatin-M1-glucuronide, periplasmatic | cerivastatin-M1-glucuronide [periplasm] + H+ [periplasm] -> cerivastatin-M1-glucuronide [cytosol] + H+ [cytosol] | several | - | - | -
cerivastatin-M23-glucuronide diffusion extracellular to periplasm | cerivastatin-M23-glucuronide [extracellular space] <-> cerivastatin-M23-glucuronide [periplasm] | several | - | - | -
Glucuronate transport in via proton symport cerivastatin-M23-glucuronide, periplasmatic | cerivastatin-M23-glucuronide [periplasm] + H+ [periplasm] -> cerivastatin-M23-glucuronide [cytosol] + H+ [cytosol] | several | - | - | -
Cyanate diffusion extracellular to periplasm | Cyanate [extracellular space] <-> Cyanate [periplasm] | several | - | - | -
Cyanate transport via proton symport, periplasmatic | Cyanate [periplasm] + H+ [periplasm] -> Cyanate [cytosol] + H+ [cytosol] | several | - | - | -
L-cysteine diffusion extracellular to periplasm | L-cysteine [extracellular space] <-> L-cysteine [periplasm] | several | - | - | -
Cytidine diffusion extracellular to periplasm | Cytidine [extracellular space] <-> Cytidine [periplasm] | several | - | - | -
cytidine transport in via proton symport, periplasmatic | Cytidine [periplasm] + H+ [periplasm] -> Cytidine [cytosol] + H+ [cytosol] | several | - | - | -
Cytidine Transport in via Sodium Symport, periplasmatic | Cytidine [periplasm] + Sodium [periplasm] -> Cytidine [cytosol] + Sodium [cytosol] | several | - | - | -
Clonazepam diffusion extracellular to periplasm | Clonazepam [extracellular space] <-> Clonazepam [periplasm] | several | - | - | -
Deaminated Amiodarone Glucuronide (M14) diffusion extracellular to periplasm | Deaminated Amiodarone Glucuronide (M14) [extracellular space] <-> Deaminated Amiodarone Glucuronide (M14) [periplasm] | several | - | - | -
Glucuronate transport in via proton symport Deaminated Amiodarone Glucuronide (M14), periplasmatic | Deaminated Amiodarone Glucuronide (M14) [periplasm] + H+ [periplasm] -> Deaminated Amiodarone Glucuronide (M14) [cytosol] + H+ [cytosol] | several | - | - | -
beta-glucuronidase reaction product export Deaminated Amiodarone (M5), periplasmatic | Deaminated Amiodarone (M5) [cytosol] -> Deaminated Amiodarone (M5) [periplasm] | several | - | - | -
Deaminated Amiodarone (M5) diffusion extracellular to periplasm | Deaminated Amiodarone (M5) [extracellular space] <-> Deaminated Amiodarone (M5) [periplasm] | several | - | - | -
2-deoxyadenosine diffusion extracellular to periplasm | 2-deoxyadenosine [extracellular space] <-> 2-deoxyadenosine [periplasm] | several | - | - | -
deoxyadenosine transport in via proton symport reversible, periplasmatic | 2-deoxyadenosine [periplasm] + H+ [periplasm] <-> 2-deoxyadenosine [cytosol] + H+ [cytosol] | several | - | - | -
Diclofenac Acyl Glucuronide diffusion extracellular to periplasm | Diclofenac Acyl Glucuronide [extracellular space] <-> Diclofenac Acyl Glucuronide [periplasm] | several | - | - | -
Glucuronate transport in via proton symport Diclofenac Acyl Glucuronide, periplasmatic | Diclofenac Acyl Glucuronide [periplasm] + H+ [periplasm] -> Diclofenac Acyl Glucuronide [cytosol] + H+ [cytosol] | several | - | - | -
beta-glucuronidase reaction product export Diclofenac, periplasmatic | Diclofenac [cytosol] -> Diclofenac [periplasm] | several | - | - | -
Diclofenac diffusion extracellular to periplasm | Diclofenac [extracellular space] <-> Diclofenac [periplasm] | several | - | - | -
Deoxycytidine diffusion extracellular to periplasm | Deoxycytidine [extracellular space] <-> Deoxycytidine [periplasm] | several | - | - | -
deoxycytidine transport in via proton symport reversible, periplasmatic | Deoxycytidine [periplasm] + H+ [periplasm] <-> Deoxycytidine [cytosol] + H+ [cytosol] | several | - | - | -
Di-N-Desethylamiodarone Glucuronide Conjugate (DDEA_Glc)  diffusion extracellular to periplasm | Di-N-Desethylamiodarone Glucuronide Conjugate (DDEA_Glc) [extracellular space] <-> Di-N-Desethylamiodarone Glucuronide Conjugate (DDEA_Glc) [periplasm] | several | - | - | -
Glucuronate transport in via proton symport Di-N-Desethylamiodarone Glucuronide Conjugate (DDEA_Glc), periplasmatic | Di-N-Desethylamiodarone Glucuronide Conjugate (DDEA_Glc) [periplasm] + H+ [periplasm] -> Di-N-Desethylamiodarone Glucuronide Conjugate (DDEA_Glc) [cytosol] + H+ [cytosol] | several | - | - | -
beta-glucuronidase reaction product export Di-N-Desethylamiodarone (DDEA), periplasmatic | Di-N-Desethylamiodarone (DDEA) [cytosol] -> Di-N-Desethylamiodarone (DDEA) [periplasm] | several | - | - | -
Di-N-Desethylamiodarone (DDEA)  diffusion extracellular to periplasm | Di-N-Desethylamiodarone (DDEA) [extracellular space] <-> Di-N-Desethylamiodarone (DDEA) [periplasm] | several | - | - | -
Desmethylastemozole Glucuronide diffusion extracellular to periplasm | Desmethylastemozole Glucuronide [extracellular space] <-> Desmethylastemozole Glucuronide [periplasm] | several | - | - | -
Glucuronate transport in via proton symport Desmethylastemozole Glucuronide, periplasmatic | Desmethylastemozole Glucuronide [periplasm] + H+ [periplasm] -> Desmethylastemozole Glucuronide [cytosol] + H+ [cytosol] | several | - | - | -
beta-glucuronidase reaction product export Desmethylastemizole, periplasmatic | Desmethylastemizole [cytosol] -> Desmethylastemizole [periplasm] | several | - | - | -
Desmethylastemizole diffusion extracellular to periplasm | Desmethylastemizole [extracellular space] <-> Desmethylastemizole [periplasm] | several | - | - | -
Gemcitabine diffusion extracellular to periplasm | Gemcitabine [extracellular space] <-> Gemcitabine [periplasm] | several | - | - | -
Cytidine Deaminase (Gemcitabine), periplasmatic | Gemcitabine + H2O + H+ -> 2,2-Difluorodeoxyuridine + Ammonium | periplasm | - | - | -
2,2-Difluorodeoxyuridine diffusion extracellular to periplasm | 2,2-Difluorodeoxyuridine [extracellular space] <-> 2,2-Difluorodeoxyuridine [periplasm] | several | - | - | -
Deoxyguanosine diffusion extracellular to periplasm | Deoxyguanosine [extracellular space] <-> Deoxyguanosine [periplasm] | several | - | - | -
deoxyguanosine transport in via proton symport, periplasmatic | Deoxyguanosine [periplasm] + H+ [periplasm] -> Deoxyguanosine [cytosol] + H+ [cytosol] | several | - | - | -
5,6-Dihydro-5-fluorouracil diffusion extracellular to periplasm | 5,6-Dihydro-5-fluorouracil [extracellular space] <-> 5,6-Dihydro-5-fluorouracil [periplasm] | several | - | - | -
5,6-Dihydro 5-Fluoro Uracil Transport via Faciliated Diffusion, periplasmatic | 5,6-Dihydro-5-fluorouracil [periplasm] <-> 5,6-Dihydro-5-fluorouracil [cytosol] | several | - | - | -
2,3-dihydroxicinnamic acid diffusion extracellular to periplasm | 2,3-dihydroxicinnamic acid [extracellular space] <-> 2,3-dihydroxicinnamic acid [periplasm] | several | - | - | -
2,3-dihydroxicinnamic acid transport in via proton symport reversible, periplasmatic | 2,3-dihydroxicinnamic acid [periplasm] + H+ [periplasm] <-> 2,3-dihydroxicinnamic acid [cytosol] + H+ [cytosol] | several | - | - | -
3-(2,3-Dihydroxyphenyl)propanoate diffusion extracellular to periplasm | 3-(2,3-Dihydroxyphenyl)propanoate [extracellular space] <-> 3-(2,3-Dihydroxyphenyl)propanoate [periplasm] | several | - | - | -
3-(2,3-Dihydroxyphenyl)propanoate transport in via proton symport reversible, periplasmatic | 3-(2,3-Dihydroxyphenyl)propanoate [periplasm] + H+ [periplasm] <-> 3-(2,3-Dihydroxyphenyl)propanoate [cytosol] + H+ [cytosol] | several | - | - | -
Digoxin 16-Glucuronide diffusion extracellular to periplasm | Digoxin 16-Glucuronide [extracellular space] <-> Digoxin 16-Glucuronide [periplasm] | several | - | - | -
Glucuronate transport in via proton symport Digoxin 16-Glucuronide, periplasmatic | Digoxin 16-Glucuronide [periplasm] + H+ [periplasm] -> Digoxin 16-Glucuronide [cytosol] + H+ [cytosol] | several | - | - | -
beta-glucuronidase reaction product export Digoxin, periplasmatic | Digoxin [cytosol] -> Digoxin [periplasm] | several | - | - | -
Digoxin diffusion extracellular to periplasm | Digoxin [extracellular space] <-> Digoxin [periplasm] | several | - | - | -
Deoxyinosine diffusion extracellular to periplasm | Deoxyinosine [extracellular space] <-> Deoxyinosine [periplasm] | several | - | - | -
deoxyinosine transport in via proton symport, periplasmatic | Deoxyinosine [periplasm] + H+ [periplasm] -> Deoxyinosine [cytosol] + H+ [cytosol] | several | - | - | -
Deleobuvir Glucuronide diffusion extracellular to periplasm | Deleobuvir Glucuronide [extracellular space] <-> Deleobuvir Glucuronide [periplasm] | several | - | - | -
Glucuronate transport in via proton symport Deleobuvir Glucuronide, periplasmatic | Deleobuvir Glucuronide [periplasm] + H+ [periplasm] -> Deleobuvir Glucuronide [cytosol] + H+ [cytosol] | several | - | - | -
beta-glucuronidase reaction product export Deleobuvir, periplasmatic | Deleobuvir [cytosol] -> Deleobuvir [periplasm] | several | - | - | -
Deleobuvir diffusion extracellular to periplasm | Deleobuvir [extracellular space] <-> Deleobuvir [periplasm] | several | - | - | -
Dimethylamine diffusion extracellular to periplasm | Dimethylamine [extracellular space] <-> Dimethylamine [periplasm] | several | - | - | -
Dimethylamine transport via proton symport, reversible, periplasmatic | Dimethylamine [periplasm] + H+ [periplasm] <-> Dimethylamine [cytosol] + H+ [cytosol] | several | - | - | -
Dimethyl sulfoxide diffusion extracellular to periplasm | Dimethyl sulfoxide [extracellular space] <-> Dimethyl sulfoxide [periplasm] | several | - | - | -
Dimethyl sulfide diffusion extracellular to periplasm | Dimethyl sulfide [extracellular space] <-> Dimethyl sulfide [periplasm] | several | - | - | -
beta-glucuronidase reaction product export 5-O-Desmethyl Donepezil, periplasmatic | 5-O-Desmethyl Donepezil [cytosol] -> 5-O-Desmethyl Donepezil [periplasm] | several | - | - | -
5-O-Desmethyl Donepezil diffusion extracellular to periplasm | 5-O-Desmethyl Donepezil [extracellular space] <-> 5-O-Desmethyl Donepezil [periplasm] | several | - | - | -
beta-glucuronidase reaction product export 6-O-Desmethyldonepezil, periplasmatic | 6-O-Desmethyldonepezil [cytosol] -> 6-O-Desmethyldonepezil [periplasm] | several | - | - | -
6-O-Desmethyldonepezil diffusion extracellular to periplasm | 6-O-Desmethyldonepezil [extracellular space] <-> 6-O-Desmethyldonepezil [periplasm] | several | - | - | -
Donepezil Metabolite M11 diffusion extracellular to periplasm | Donepezil Metabolite M11 [extracellular space] <-> Donepezil Metabolite M11 [periplasm] | several | - | - | -
Glucuronate transport in via proton symport Donepezil Metabolite M11, periplasmatic | Donepezil Metabolite M11 [periplasm] + H+ [periplasm] -> Donepezil Metabolite M11 [cytosol] + H+ [cytosol] | several | - | - | -
Donepezil Metabolite M12 diffusion extracellular to periplasm | Donepezil Metabolite M12 [extracellular space] <-> Donepezil Metabolite M12 [periplasm] | several | - | - | -
Glucuronate transport in via proton symport Donepezil Metabolite M12, periplasmatic | Donepezil Metabolite M12 [periplasm] + H+ [periplasm] -> Donepezil Metabolite M12 [cytosol] + H+ [cytosol] | several | - | - | -
Donepezil Metabolite M13 diffusion extracellular to periplasm | Donepezil Metabolite M13 [extracellular space] <-> Donepezil Metabolite M13 [periplasm] | several | - | - | -
Glucuronate transport in via proton symport Donepezil Metabolite M13, periplasmatic | Donepezil Metabolite M13 [periplasm] + H+ [periplasm] -> Donepezil Metabolite M13 [cytosol] + H+ [cytosol] | several | - | - | -
Donepezil Metabolite M14 diffusion extracellular to periplasm | Donepezil Metabolite M14 [extracellular space] <-> Donepezil Metabolite M14 [periplasm] | several | - | - | -
Glucuronate transport in via proton symport Donepezil Metabolite M14, periplasmatic | Donepezil Metabolite M14 [periplasm] + H+ [periplasm] -> Donepezil Metabolite M14 [cytosol] + H+ [cytosol] | several | - | - | -
beta-glucuronidase reaction product export Donepezil Metabolite M9, periplasmatic | Donepezil Metabolite M9 [cytosol] -> Donepezil Metabolite M9 [periplasm] | several | - | - | -
Donepezil Metabolite M9 diffusion extracellular to periplasm | Donepezil Metabolite M9 [extracellular space] <-> Donepezil Metabolite M9 [periplasm] | several | - | - | -
Etravarine Dihydroxylated Glucuronide diffusion extracellular to periplasm | Etravarine Dihydroxylated Glucuronide [extracellular space] <-> Etravarine Dihydroxylated Glucuronide [periplasm] | several | - | - | -
Glucuronate transport in via proton symport Etravarine Dihydroxylated Glucuronide, periplasmatic | Etravarine Dihydroxylated Glucuronide [periplasm] + H+ [periplasm] -> Etravarine Dihydroxylated Glucuronide [cytosol] + H+ [cytosol] | several | - | - | -
beta-glucuronidase reaction product export Etravarine Dihydroxylated (M4  M5  M6), periplasmatic | Etravarine Dihydroxylated (M4, M5, M6) [cytosol] -> Etravarine Dihydroxylated (M4, M5, M6) [periplasm] | several | - | - | -
Etravarine Dihydroxylated (M4, M5, M6) diffusion extracellular to periplasm | Etravarine Dihydroxylated (M4, M5, M6) [extracellular space] <-> Etravarine Dihydroxylated (M4, M5, M6) [periplasm] | several | - | - | -
Dihydroxyvoriconazole Glucuronide diffusion extracellular to periplasm | Dihydroxyvoriconazole Glucuronide [extracellular space] <-> Dihydroxyvoriconazole Glucuronide [periplasm] | several | - | - | -
Glucuronate transport in via proton symport Dihydroxyvoriconazole Glucuronide, periplasmatic | Dihydroxyvoriconazole Glucuronide [periplasm] + H+ [periplasm] -> Dihydroxyvoriconazole Glucuronide [cytosol] + H+ [cytosol] | several | - | - | -
beta-glucuronidase reaction product export Dihydroxyvoriconazole, periplasmatic | Dihydroxyvoriconazole [cytosol] -> Dihydroxyvoriconazole [periplasm] | several | - | - | -
Dihydroxyvoriconazole diffusion extracellular to periplasm | Dihydroxyvoriconazole [extracellular space] <-> Dihydroxyvoriconazole [periplasm] | several | - | - | -
2-deoxy-D-ribose diffusion extracellular to periplasm | 2-deoxy-D-ribose [extracellular space] <-> 2-deoxy-D-ribose [periplasm] | several | - | - | -
Deoxyribose transport via ABC system, periplasmatic | ATP [cytosol] + 2-deoxy-D-ribose [periplasm] + H2O [cytosol] -> ADP [cytosol] + 2-deoxy-D-ribose [cytosol] + H+ [cytosol] + phosphate [cytosol] | several | - | - | -
Deoxyuridine diffusion extracellular to periplasm | Deoxyuridine [extracellular space] <-> Deoxyuridine [periplasm] | several | - | - | -
deoxyuridine transport in via proton symport, periplasmatic | Deoxyuridine [periplasm] + H+ [periplasm] -> Deoxyuridine [cytosol] + H+ [cytosol] | several | - | - | -
Dextrorphan O-Glucuronide diffusion extracellular to periplasm | Dextrorphan O-Glucuronide [extracellular space] <-> Dextrorphan O-Glucuronide [periplasm] | several | - | - | -
Glucuronate transport in via proton symport Dextrorphan O-Glucuronide, periplasmatic | Dextrorphan O-Glucuronide [periplasm] + H+ [periplasm] -> Dextrorphan O-Glucuronide [cytosol] + H+ [cytosol] | several | - | - | -
beta-glucuronidase reaction product export Dextrorphan, periplasmatic | Dextrorphan [cytosol] -> Dextrorphan [periplasm] | several | - | - | -
Dextrorphan diffusion extracellular to periplasm | Dextrorphan [extracellular space] <-> Dextrorphan [periplasm] | several | - | - | -
Efavirenz Glucuronide diffusion extracellular to periplasm | Efavirenz Glucuronide [extracellular space] <-> Efavirenz Glucuronide [periplasm] | several | - | - | -
Glucuronate transport in via proton symport Efavirenz Glucuronide, periplasmatic | Efavirenz Glucuronide [periplasm] + H+ [periplasm] -> Efavirenz Glucuronide [cytosol] + H+ [cytosol] | several | - | - | -
beta-glucuronidase reaction product export Efavirenz, periplasmatic | Efavirenz [cytosol] -> Efavirenz [periplasm] | several | - | - | -
Efavirenz diffusion extracellular to periplasm | Efavirenz [extracellular space] <-> Efavirenz [periplasm] | several | - | - | -
Eltrombopag Glucuronide (M2) diffusion extracellular to periplasm | Eltrombopag Glucuronide (M2) [extracellular space] <-> Eltrombopag Glucuronide (M2) [periplasm] | several | - | - | -
Glucuronate transport in via proton symport Eltrombopag Glucuronide (M2), periplasmatic | Eltrombopag Glucuronide (M2) [periplasm] + H+ [periplasm] -> Eltrombopag Glucuronide (M2) [cytosol] + H+ [cytosol] | several | - | - | -
Eltrombopag M3 (Glucuronide Conjugate) diffusion extracellular to periplasm | Eltrombopag M3 (Glucuronide Conjugate) [extracellular space] <-> Eltrombopag M3 (Glucuronide Conjugate) [periplasm] | several | - | - | -
Glucuronate transport in via proton symport Eltrombopag M3 (Glucuronide Conjugate), periplasmatic | Eltrombopag M3 (Glucuronide Conjugate) [periplasm] + H+ [periplasm] -> Eltrombopag M3 (Glucuronide Conjugate) [cytosol] + H+ [cytosol] | several | - | - | -
Eltrombopag M4 (Glucuronide Conjugate) diffusion extracellular to periplasm | Eltrombopag M4 (Glucuronide Conjugate) [extracellular space] <-> Eltrombopag M4 (Glucuronide Conjugate) [periplasm] | several | - | - | -
Glucuronate transport in via proton symport Eltrombopag M4 (Glucuronide Conjugate), periplasmatic | Eltrombopag M4 (Glucuronide Conjugate) [periplasm] + H+ [periplasm] -> Eltrombopag M4 (Glucuronide Conjugate) [cytosol] + H+ [cytosol] | several | - | - | -
beta-glucuronidase reaction product export Eltrombopag, periplasmatic | Eltrombopag [cytosol] -> Eltrombopag [periplasm] | several | - | - | -
Eltrombopag diffusion extracellular to periplasm | Eltrombopag [extracellular space] <-> Eltrombopag [periplasm] | several | - | - | -
17beta-estradiol 3-glucosiduronic acid diffusion extracellular to periplasm | 17beta-estradiol 3-glucosiduronic acid [extracellular space] <-> 17beta-estradiol 3-glucosiduronic acid [periplasm] | several | - | - | -
Glucuronate transport in via proton symport estradiol-17-glucuronide, periplasmatic | 17beta-estradiol 3-glucosiduronic acid [periplasm] + H+ [periplasm] -> 17beta-estradiol 3-glucosiduronic acid [cytosol] + H+ [cytosol] | several | - | - | -
beta-glucuronidase reaction product export estradiol, periplasmatic | Estradiol c [cytosol] -> Estradiol c [periplasm] | several | - | - | -
estradiol diffusion extracellular to periplasm | Estradiol c [extracellular space] <-> Estradiol c [periplasm] | several | - | - | -
16-Glucuronide-estriol diffusion extracellular to periplasm | 16-Glucuronide-estriol [extracellular space] <-> 16-Glucuronide-estriol [periplasm] | several | - | - | -
Glucuronate transport in via proton symport estriol-16-glucuronide, periplasmatic | 16-Glucuronide-estriol [periplasm] + H+ [periplasm] -> 16-Glucuronide-estriol [cytosol] + H+ [cytosol] | several | - | - | -
beta-glucuronidase reaction product export estriol, periplasmatic | Estriol c [cytosol] -> Estriol c [periplasm] | several | - | - | -
estriol diffusion extracellular to periplasm | Estriol c [extracellular space] <-> Estriol c [periplasm] | several | - | - | -
estrone 3-glucosiduronic acid diffusion extracellular to periplasm | estrone 3-glucosiduronic acid [extracellular space] <-> estrone 3-glucosiduronic acid [periplasm] | several | - | - | -
Glucuronate transport in via proton symport Estrone-3-glucuronide, periplasmatic | estrone 3-glucosiduronic acid [periplasm] + H+ [periplasm] -> estrone 3-glucosiduronic acid [cytosol] + H+ [cytosol] | several | - | - | -
estrone diffusion extracellular to periplasm | Estrone cytosol [extracellular space] <-> Estrone cytosol [periplasm] | several | - | - | -
beta-glucuronidase reaction product export estrone, periplasmatic | Estrone cytosol [cytosol] -> Estrone cytosol [periplasm] | several | - | - | -
etha[c] diffusion extracellular to periplasm | Ethanolamine [extracellular space] <-> Ethanolamine [periplasm] | several | - | - | -
Ethanolamine transport in via proton symport, periplasmatic | Ethanolamine [periplasm] + H+ [periplasm] -> Ethanolamine [cytosol] + H+ [cytosol] | several | - | - | -
ethanesulfonate diffusion extracellular to periplasm | ethanesulfonate [extracellular space] <-> ethanesulfonate [periplasm] | several | - | - | -
ethanesulfonate transport via ABC system, periplasmatic | ATP [cytosol] + ethanesulfonate [periplasm] + H2O [cytosol] -> ADP [cytosol] + ethanesulfonate [cytosol] + H+ [cytosol] + phosphate [cytosol] | several | - | - | -
ethanol diffusion extracellular to periplasm | Ethanol [extracellular space] <-> Ethanol [periplasm] | several | - | - | -
ethanol reversible transport via proton symport, periplasmatic | Ethanol [periplasm] + H+ [periplasm] <-> Ethanol [cytosol] + H+ [cytosol] | several | - | - | -
Ezetimibe Glucuronide diffusion extracellular to periplasm | Ezetimibe Glucuronide [extracellular space] <-> Ezetimibe Glucuronide [periplasm] | several | - | - | -
Glucuronate transport in via proton symport Ezetimibe Glucuronide, periplasmatic | Ezetimibe Glucuronide [periplasm] + H+ [periplasm] -> Ezetimibe Glucuronide [cytosol] + H+ [cytosol] | several | - | - | -
beta-glucuronidase reaction product export Ezetimibe, periplasmatic | Ezetimibe [cytosol] -> Ezetimibe [periplasm] | several | - | - | -
Ezetimibe diffusion extracellular to periplasm | Ezetimibe [extracellular space] <-> Ezetimibe [periplasm] | several | - | - | -
formaldehyde diffusion extracellular to periplasm | formaldehyde [extracellular space] <-> formaldehyde [periplasm] | several | - | - | -
Free Diffusion, periplasmatic | formaldehyde [periplasm] <-> formaldehyde [cytosol] | several | - | - | -
5-Fluorocytosine diffusion extracellular to periplasm | 5-Fluorocytosine [extracellular space] <-> 5-Fluorocytosine [periplasm] | several | - | - | -
5-fluorocytosine transport via Faciliated Diffusion, periplasmatic | 5-Fluorocytosine [periplasm] <-> 5-Fluorocytosine [cytosol] | several | - | - | -
Fe2+ diffusion extracellular to periplasm | Fe2+ [extracellular space] <-> Fe2+ [periplasm] | several | - | - | -
iron (II) transport via ABC system, periplasmatic | ATP [cytosol] + Fe2+ [periplasm] + H2O [cytosol] -> ADP [cytosol] + Fe2+ [cytosol] + H+ [cytosol] + phosphate [cytosol] | several | - | - | -
Fe3+ diffusion extracellular to periplasm | Fe3+ [extracellular space] <-> Fe3+ [periplasm] | several | - | - | -
iron (III) transport via ABC system, periplasmatic | ATP [cytosol] + Fe3+ [periplasm] + H2O [cytosol] -> ADP [cytosol] + Fe3+ [cytosol] + H+ [cytosol] + phosphate [cytosol] | several | 3.6.3.30 | - | -
iron III transport, periplasmatic | Fe3+ [periplasm] -> Fe3+ [cytosol] | several | - | - | -
Ferrichrome diffusion extracellular to periplasm | Ferrichrome [extracellular space] <-> Ferrichrome [periplasm] | several | - | - | -
Ferrichrome transport via ABC module, periplasmatic | ATP [cytosol] + Ferrichrome [periplasm] + H2O [cytosol] -> ADP [cytosol] + Ferrichrome [cytosol] + H+ [cytosol] + phosphate [cytosol] | several | 3.6.3.34 | - | -
Folate secretion, periplasmatic | Folate [cytosol] -> Folate [periplasm] | several | - | - | -
Folate diffusion extracellular to periplasm | Folate [extracellular space] <-> Folate [periplasm] | several | - | - | -
Formate diffusion extracellular to periplasm | Formate [extracellular space] <-> Formate [periplasm] | several | - | - | -
formate transport in via proton symport, periplasmatic | Formate [periplasm] + H+ [periplasm] <-> Formate [cytosol] + H+ [cytosol] | several | - | - | -
D-Fructuronate diffusion extracellular to periplasm | D-Fructuronate [extracellular space] <-> D-Fructuronate [periplasm] | several | - | - | -
D-fructuronate transport via proton symport, reversible, periplasmatic | D-Fructuronate [periplasm] + H+ [periplasm] <-> D-Fructuronate [cytosol] + H+ [cytosol] | several | - | - | -
D-Fructose diffusion extracellular to periplasm | D-Fructose [extracellular space] <-> D-Fructose [periplasm] | several | - | - | -
D-fructose transport via PEP:Pyr PTS, periplasmatic | D-Fructose [periplasm] + Phosphoenolpyruvate [cytosol] -> D-Fructose 1-phosphate [cytosol] + Pyruvate [cytosol] | several | - | - | -
L-Fucose 1-phosphate diffusion extracellular to periplasm | L-Fucose 1-phosphate [extracellular space] <-> L-Fucose 1-phosphate [periplasm] | several | - | - | -
Fucose 1-phosphate transport via phosphate antiport, periplasmatic | L-Fucose 1-phosphate [periplasm] + 2 phosphate [cytosol] <-> L-Fucose 1-phosphate [cytosol] + 2 phosphate [periplasm] | several | - | - | -
Fumarate diffusion extracellular to periplasm | Fumarate [extracellular space] <-> Fumarate [periplasm] | several | - | - | -
Fumarate transport via proton symport (2 H), periplasmatic | Fumarate [periplasm] + 2 H+ [periplasm] -> Fumarate [cytosol] + 2 H+ [cytosol] | several | - | - | -
Fumarate transport via diffusion, periplasmatic | Fumarate [cytosol] <-> Fumarate [periplasm] | several | - | - | -
fumarate irreversible transport via symport, periplasmatic | Fumarate [periplasm] + H+ [periplasm] -> Fumarate [cytosol] + H+ [cytosol] | several | - | - | -
fluvstatin-glucuronide diffusion extracellular to periplasm | fluvstatin-glucuronide [extracellular space] <-> fluvstatin-glucuronide [periplasm] | several | - | - | -
Glucuronate transport in via proton symport fluvstatin-glucuronide, periplasmatic | fluvstatin-glucuronide [periplasm] + H+ [periplasm] -> fluvstatin-glucuronide [cytosol] + H+ [cytosol] | several | - | - | -
des-isopropyl-dihydro-fluvastatin-tetranor-glucuronide diffusion extracellular to periplasm | des-isopropyl-dihydro-fluvastatin-tetranor-glucuronide [extracellular space] <-> des-isopropyl-dihydro-fluvastatin-tetranor-glucuronide [periplasm] | several | - | - | -
Glucuronate transport in via proton symport des-isopropyl-dihydro-fluvastatin-tetranor-glucuronide, periplasmatic | des-isopropyl-dihydro-fluvastatin-tetranor-glucuronide [periplasm] + H+ [periplasm] -> des-isopropyl-dihydro-fluvastatin-tetranor-glucuronide [cytosol] + H+ [cytosol] | several | - | - | -
beta-glucuronidase reaction product export des-isopropyl-dihydro-fluvastatin-tetranor, periplasmatic | des-isopropyl-dihydro-fluvastatin-tetranor [cytosol] -> des-isopropyl-dihydro-fluvastatin-tetranor [periplasm] | several | - | - | -
des-isopropyl-dihydro-fluvastatin-tetranor diffusion extracellular to periplasm | des-isopropyl-dihydro-fluvastatin-tetranor [extracellular space] <-> des-isopropyl-dihydro-fluvastatin-tetranor [periplasm] | several | - | - | -
beta-glucuronidase reaction product export fluvastatin, periplasmatic | fluvastatin [cytosol] -> fluvastatin [periplasm] | several | - | - | -
fluvastatin diffusion extracellular to periplasm | fluvastatin [extracellular space] <-> fluvastatin [periplasm] | several | - | - | -
D-Glucose 6-phosphate diffusion extracellular to periplasm | D-Glucose 6-phosphate [extracellular space] <-> D-Glucose 6-phosphate [periplasm] | several | - | - | -
Glucose-6-phosphate transport via phosphate antiport, periplasmatic | D-Glucose 6-phosphate [periplasm] + 2 phosphate [cytosol] -> D-Glucose 6-phosphate [cytosol] + 2 phosphate [periplasm] | several | - | - | -
D-Galactonate diffusion extracellular to periplasm | D-Galactonate [extracellular space] <-> D-Galactonate [periplasm] | several | - | - | -
D-galactonate transport via proton symport, reversible, periplasmatic | D-Galactonate [periplasm] + H+ [periplasm] <-> D-Galactonate [cytosol] + H+ [cytosol] | several | - | - | -
D-Galactarate diffusion extracellular to periplasm | D-Galactarate [extracellular space] <-> D-Galactarate [periplasm] | several | - | - | -
galactarate transport in via proton symport, periplasmatic | D-Galactarate [periplasm] + H+ [periplasm] <-> D-Galactarate [cytosol] + H+ [cytosol] | several | - | - | -
galactitol diffusion extracellular to periplasm | galactitol [extracellular space] <-> galactitol [periplasm] | several | - | - | -
Galactitol transport via PEP:Pyr PTS, periplasmatic | galactitol [periplasm] + Phosphoenolpyruvate [cytosol] -> Galactitol 1-phosphate [cytosol] + Pyruvate [cytosol] | several | - | - | -
galacturonate transport in via proton symport, periplasmatic | D-Galacturonate [cytosol] + H+ [cytosol] <-> D-Galacturonate [periplasm] + H+ [periplasm] | several | - | - | -
D-Galacturonate diffusion extracellular to periplasm | D-Galacturonate [extracellular space] <-> D-Galacturonate [periplasm] | several | - | - | -
D-Galactose diffusion extracellular to periplasm | D-Galactose [extracellular space] <-> D-Galactose [periplasm] | several | - | - | -
D-galactose transport via ABC system, periplasmatic | ATP [cytosol] + D-Galactose [periplasm] + H2O [cytosol] -> ADP [cytosol] + D-Galactose [cytosol] + H+ [cytosol] + phosphate [cytosol] | several | 3.6.3.17 | - | -
Galactose Transport (Uniport), periplasmatic | D-Galactose [periplasm] <-> D-Galactose [cytosol] | several | - | - | -
D-Galactose Transport via Proton Symport, periplasmatic | D-Galactose [periplasm] + 2 H+ [periplasm] -> D-Galactose [cytosol] + 2 H+ [cytosol] | several | - | - | -
D-Glucosamine diffusion extracellular to periplasm | D-Glucosamine [extracellular space] <-> D-Glucosamine [periplasm] | several | - | - | -
D-glucosamine transport via PEP:Pyr PTS, periplasmatic | D-Glucosamine [periplasm] + Phosphoenolpyruvate [cytosol] -> D-Glucosamine 6-phosphate [cytosol] + Pyruvate [cytosol] | several | - | - | -
gamma-butyrobetaine transport, periplasmatic | gamma-butyrobetaine [cytosol] -> gamma-butyrobetaine [periplasm] | several | - | - | -
glucuronide-conjugate of 3-methoxy-acetaminophen diffusion extracellular to periplasm | glucuronide-conjugate of 3-methoxy-acetaminophen [extracellular space] <-> glucuronide-conjugate of 3-methoxy-acetaminophen [periplasm] | several | - | - | -
Glucuronate transport in via proton symport glucuronide-conjugate of 3-methoxy-acetaminophen, periplasmatic | glucuronide-conjugate of 3-methoxy-acetaminophen [periplasm] + H+ [periplasm] -> glucuronide-conjugate of 3-methoxy-acetaminophen [cytosol] + H+ [cytosol] | several | - | - | -
D-gluconate diffusion extracellular to periplasm | D-gluconate [extracellular space] <-> D-gluconate [periplasm] | several | - | - | -
D-gluconate transport via proton symport, reversible, periplasmatic | D-gluconate [periplasm] + H+ [periplasm] <-> D-gluconate [cytosol] + H+ [cytosol] | several | - | - | -
D-glucarate(2-) diffusion extracellular to periplasm | D-glucarate(2-) [extracellular space] <-> D-glucarate(2-) [periplasm] | several | - | - | -
glucarate transport in via proton symport, periplasmatic | D-glucarate(2-) [periplasm] + H+ [periplasm] <-> D-glucarate(2-) [cytosol] + H+ [cytosol] | several | - | - | -
D-glucuronate diffusion extracellular to periplasm | D-glucuronate [extracellular space] <-> D-glucuronate [periplasm] | several | - | - | -
glucuronate transport in via proton symport, periplasmatic | D-glucuronate [periplasm] + H+ [periplasm] <-> D-glucuronate [cytosol] + H+ [cytosol] | several | - | - | -
D-glucose diffusion extracellular to periplasm | D-glucose [extracellular space] <-> D-glucose [periplasm] | several | - | - | -
D-glucose transport via ABC system, periplasmatic | ATP [cytosol] + D-glucose [periplasm] + H2O [cytosol] -> ADP [cytosol] + D-glucose [cytosol] + H+ [cytosol] + phosphate [cytosol] | several | 3.6.3.17 | - | -
D-glucose transport via PEP:Pyr PTS, periplasmatic | D-glucose [periplasm] + Phosphoenolpyruvate [cytosol] -> D-Glucose 6-phosphate [cytosol] + Pyruvate [cytosol] | several | - | - | -
L-glutamine diffusion extracellular to periplasm | L-glutamine [extracellular space] <-> L-glutamine [periplasm] | several | - | - | -
L-glutamine transport via ABC system, periplasmatic | ATP [cytosol] + L-glutamine [periplasm] + H2O [cytosol] -> ADP [cytosol] + L-glutamine [cytosol] + H+ [cytosol] + phosphate [cytosol] | several | 3.6.3.21 | - | -
L-glutamine reversible transport via proton symport, periplasmatic | L-glutamine [periplasm] + H+ [periplasm] <-> L-glutamine [cytosol] + H+ [cytosol] | several | - | - | -
Galantamine Glucuronide diffusion extracellular to periplasm | Galantamine Glucuronide [extracellular space] <-> Galantamine Glucuronide [periplasm] | several | - | - | -
Glucuronate transport in via proton symport Galantamine Glucuronide, periplasmatic | Galantamine Glucuronide [periplasm] + H+ [periplasm] -> Galantamine Glucuronide [cytosol] + H+ [cytosol] | several | - | - | -
beta-glucuronidase reaction product export Galantamine, periplasmatic | Galantamine [cytosol] -> Galantamine [periplasm] | several | - | - | -
Galantamine diffusion extracellular to periplasm | Galantamine [extracellular space] <-> Galantamine [periplasm] | several | - | - | -
L-glutamate diffusion extracellular to periplasm | L-glutamate [extracellular space] <-> L-glutamate [periplasm] | several | - | - | -
L-glutamate transport via ABC system, periplasmatic | ATP [cytosol] + L-glutamate [periplasm] + H2O [cytosol] -> ADP [cytosol] + L-glutamate [cytosol] + H+ [cytosol] + phosphate [cytosol] | several | 3.6.3.21 | - | -
L-glutamate transport in via proton symport, periplasmatic | L-glutamate [periplasm] + H+ [periplasm] -> L-glutamate [cytosol] + H+ [cytosol] | several | - | - | -

Subsystem: Transport, periplasmatic